sucrose biosynthesis I (from photosynthesis) in an organism or community that the file does not name
Subsystem of Generated by homology with MetaCyc database (JunGeng/Microbiota-D3), a genome-scale metabolic model of an organism or community that the file does not name. It holds 4 reactions and 4 genes.

- beta-D-fructose 1,6-bisphosphate <=> glycerone phosphate + D-glyceraldehyde 3-phosphate in the system. fructose-bisphosphate aldolase;fructose-1,6-bisphosphate aldolase;D-fructose-1,6-bisphosphate D-glyceraldehyde-3-phosphate-lyase (glycerone-phosphate-forming);fructose bisphosphate aldolase;D-fructose 1,6-bisphosphate aldolase (EC 4.1.2.13), encoded by YP_007822450.1.
- D-glyceraldehyde 3-phosphate + NAD+ + phosphate <=> 3-phospho-D-glyceroyl-phosphate + NADH + H+ in the system. glyceraldehyde-3-phosphate dehydrogenase;NAD-dependent glyceraldehyde-3-phosphate dehydrogenase;NAD+-dependent glyceraldehyde-3-phosphate dehydrogenase;glyceraldehyde 3-phosphate dehydrogenase (EC 1.2.1.12), encoded by YP_007825200.1.
- ATP + 3-phospho-D-glycerate <=> ADP + 3-phospho-D-glyceroyl-phosphate in the system. phosphoglycerate kinase;3-phosphoglycerate kinase (EC 2.7.2.3), encoded by YP_007825199.1.
- D-glucose-6-phosphate <=> beta-D-fructofuranose 6-phosphate in the system. phosphohexose isomerase;phosphoglucose isomerase;glucose-6-phosphate isomerase;Glucose-6-phosphate isomerase;glucose 6-phosphate isomerase (EC 5.3.1.9), encoded by YP_007823092.1.